One subsystem of Path2Models BMID000000141854, a genome-scale metabolic model of Bacillus anthracis (strain A0248): 16 reactions and 14 genes.
The model assigns no subsystems; reactions are grouped by the KEGG pathway of their KEGG reaction, so a group may be only a fragment of its pathway. Arrows are two-way because the pipeline did not curate directions.

1. Succinate-semialdehyde:NADP+ oxidoreductase, EC 1.2.1.16, 1.2.1.79
   2 H(+) + succinate(2-) + NADPH ⇌ 4-oxobutanoate + H2O + NADP(+)  (intracellular)
   Genes: BAA_0383

2. Succinate-semialdehyde:NAD+ oxidoreductase, EC 1.2.1.16, 1.2.1.24
   2 H(+) + NADH(2-) + succinate(2-) ⇌ 4-oxobutanoate + H2O + NAD(+)  (intracellular)
   Genes: BAA_0383

3. 3,4-dihydroxyphenylethyleneglycol:NAD+ oxidoreductase, EC 1.1.1.1
   3,4-dihydroxyphenylethyleneglycol + NAD(+) ⇌ H(+) + NADH(2-) + 3,4-dihydroxymandelaldehyde  (intracellular)
   Genes: BAA_2330 or BAA_2648 or BAA_3180 or BAA_3595 or BAA_4619

4. 4-[(1R)-2-Amino-1-hydroxyethyl]-1,2-benzenediol:oxygen oxidoreductase(deaminating)(flavin-containing), EC 1.4.3.4
   H(+) + H2O + dioxygen + noradrenaline ⇌ H(+) + NH4(+) + 3,4-dihydroxymandelaldehyde + hydrogen peroxide  (intracellular)
   Genes: BAA_1994 or BAA_2089

5. 4-[(1R)-1-Hydroxy-2-(methylamino)ethyl]-1,2-benzenediol:oxygen oxidoreductase(deaminating)(flavin-containing), EC 1.4.3.4
   H2O + R-adrenaline + dioxygen ⇌ 3,4-dihydroxymandelaldehyde + hydrogen peroxide + methylammonium  (intracellular)
   Genes: BAA_1994 or BAA_2089

6. L-Metanephrine:oxygen oxidoreductase (deaminating) (flavin-containing), EC 1.4.3.4
   H(+) + H2O + dioxygen + Metanephrine ⇌ H(+) + 3-methoxy-4-hydroxyphenylglycolaldehyde + hydrogen peroxide + methylammonium  (intracellular)
   Genes: BAA_1994 or BAA_2089

7. L-Normetanephrine:oxygen oxidoreductase (deaminating) (copper-containing), EC 1.4.3.4
   H2O + dioxygen + L-Normetanephrine ⇌ NH4(+) + 3-methoxy-4-hydroxyphenylglycolaldehyde + hydrogen peroxide  (intracellular)
   Genes: BAA_1994 or BAA_2089

8. 4-(2-Aminoethyl)-1,2-benzenediol:oxygen oxidoreductase(deaminating)(flavin-containing), EC 1.4.3.21, 1.4.3.4, 1.4.3.6, 1.4.9.2
   H2O + dopamine + dioxygen ⇌ 3,4-dihydroxyphenylacetaldehyde + NH4(+) + hydrogen peroxide  (intracellular)
   Genes: BAA_1994 or BAA_2089

9. 3-Methoxytyramine:oxygen oxidoreductase (deaminating) (copper-containing), EC 1.4.3.4
   H2O + 3-methoxytyramine + dioxygen ⇌ NH4(+) + hydrogen peroxide + (4-hydroxy-3-methoxyphenyl)acetaldehyde  (intracellular)
   Genes: BAA_1994 or BAA_2089

10. Tyramine:oxygen oxidoreductase(deaminating)(flavin-containing), EC 1.4.3.21, 1.4.3.22, 1.4.3.4, 1.4.3.6, 1.4.9.2
   H2O + dioxygen + tyramine ⇌ NH4(+) + hydrogen peroxide + (4-hydroxyphenyl)acetaldehyde  (intracellular)
   Genes: BAA_1994 or BAA_2089

11. L-Tyrosine:oxygen oxidoreductase (deaminating), EC 1.4.3.2
   H(+) + H2O + dioxygen + L-tyrosine zwitterion ⇌ H(+) + NH4(+) + 3-(4-hydroxyphenyl)pyruvate + hydrogen peroxide  (intracellular)
   Genes: BAA_1608 or BAA_1635 or BAA_3010

12. 4-Hydroxyphenylpyruvate:oxygen oxidoreductase (hydroxylating,decarboxylating), EC 1.13.11.27
   CO(2) + homogentisate ⇌ 3-(4-hydroxyphenyl)pyruvate + dioxygen  (intracellular)
   Genes: BAA_0267

13. L-tyrosine:2-oxoglutarate aminotransferase, EC 2.6.1.1, 2.6.1.5, 2.6.1.57, 2.6.1.9
   2-oxoglutarate + L-tyrosine zwitterion ⇌ 3-(4-hydroxyphenyl)pyruvate + L-glutamate  (intracellular)
   Genes: BAA_1635 or BAA_1608 or BAA_3010

14. L-tyrosine:pyruvate aminotransferase, EC 2.6.1.58
   pyruvate + L-tyrosine zwitterion ⇌ 3-(4-hydroxyphenyl)pyruvate + L-alanine zwitterion  (intracellular)
   Genes: BAA_1608 or BAA_1635 or BAA_3010

15. Homogentisate:oxygen 1,2-oxidoreductase (decyclizing), EC 1.13.11.5
   H(+) + 4-maleylacetoacetate ⇌ homogentisate + dioxygen  (intracellular)
   Genes: BAA_0269

16. R04777, EC 2.3.1.-
   H(+) + CoA + p-Hydroxyphenylacetylglycine ⇌ glycine + 4-Hydroxyphenylacetyl-CoA  (intracellular)
   Genes: BAA_1434

Genes: BAA_0267, BAA_0383, BAA_1994, BAA_2089, BAA_2330, BAA_2648, BAA_3180, BAA_3595, BAA_4619, BAA_0269, BAA_1635, BAA_1608, BAA_3010, BAA_1434

Subsystem: Tyrosine metabolism